One subsystem of SRR9205697.asm1 (Gibbons-Lab/2021_microbiome_course_data), a genome-scale metabolic model of an organism or community that the file does not name: 7 reactions and 9 genes.
The model file names no subsystems; reactions are grouped by the subsystem or pathway that their identifiers have in BiGG, VMH, KEGG or MetaCyc, so a group may be only a fragment of its pathway.

1. CHOLD3
   Choline + NADP+ => Betaine aldehyde + H+ + NADPH  (cytosol)
   Genes: k141_33_23 or k141_6_139

2. Betaine-aldehyde dehydrogenase, EC 1.2.1.8
   Betaine aldehyde + H2O + NAD+ => Glycine betaine + 2 H+ + NADH  (cytosol)

3. Glycine-cleavage complex, EC 1.4.4.2
   Glycine + H+ + Lipoylprotein S2X => S Aminomethyldihydrolipoylprotein CH6NS2X + CO2  (cytosol)
   Genes: k141_18_342 or (k141_18_342 and k141_18_403) or (k141_18_342 and k141_6_18) or (k141_18_342 and k141_18_403 and k141_59_171)

4. 2-Oxobutanoate dehydrogenase, cytosolic
   2-Oxobutanoate + CoA + NAD+ => CO2 + NADH + Propanoyl-CoA  (cytosol)
   Genes: k141_34_1 or k141_59_171

5. SERDA
   L-Serine => 2-aminoprop-2-enoate + H2O + H+  (cytosol)
   Genes: k141_6_67

6. APDH
   2-aminoprop-2-enoate + H2O + H+ => Ammonium + Pyruvate  (cytosol)

7. Serine racemase, EC 5.1.1.10, 5.1.1.18
   L-Serine <=> D-Serine  (cytosol)
   Genes: k141_3_40

Subsystem: Glycine, serine and threonine metabolism